allOutput (diCenzo-GC/S_meliloti_pSymA_swapping): Glycerophospholipid metabolism
Organism: an organism or community that the file does not name
6 reactions and 7 genes.
The model file names no subsystems; reactions are grouped by the subsystem or pathway that their identifiers have in BiGG, VMH, KEGG or MetaCyc, so a group may be only a fragment of its pathway.

reaction | equation | compartment | EC | gene rule | PMID
sn-Glycero-3-phosphocholine glycerophosphohydrolase | H2O + Glycerophosphocholine → Glycerol-3-phosphate + Choline | cytosol | 3.1.4.2, 3.1.4.46 | (smc00620 or smc02104 or smc03129 or smc02646) or ((smc00620 or smc02104 or smc03129 or smc02646)) | -
sn-Glycerol-3-phosphate:NAD+ 2-oxidoreductase | NAD + Glycerol-3-phosphate ⇌ NADH + H+ + Glycerone-phosphate | cytosol | 1.1.1.8, 1.1.1.94 | smc03229 or (smc03229) | -
sn-Glycerol-3-phosphate:NADP+ 2-oxidoreductase | NADP + Glycerol-3-phosphate ⇌ NADPH + H+ + Glycerone-phosphate | cytosol | 1.1.1.94 | smc03229 or (smc03229) | -
sn-Glycerol-3-phosphate:(acceptor) 2-oxidoreductase | FAD + Glycerol-3-phosphate ⇌ FADH2 + Glycerone-phosphate | cytosol | 1.1.5.3, 1.1.99.5 | smc02520 or (smc02520) | -
CDP-diacylglycerol:choline O-phosphatidyltransferase | Choline + CDP-1,2-dioctadec-11-enoylglycerol ⇌ Lecithin + CMP | cytosol | 2.7.8.24 | smc00247 or smc00247 | -
sn-Glycero-3-phosphoethanolamine glycerophosphohydrolase | H2O + Glycerophosphoethanolamine → Glycerol-3-phosphate + Aminoethanol | cytosol | 3.1.4.2, 3.1.4.46 | (smc00620 or smc02104 or smc03129 or smc02646) or ((smc00620 or smc02104 or smc03129 or smc02646)) | -

Genes: smc03229, smc02520, smc00620, smc02104, smc03129, smc02646, smc00247